Ubiquinone and other terpenoid-quinone biosynthesis in Clostridiaceae nov ERR2221345
Subsystem of AGORA2 Clostridiaceae nov ERR2221345, a genome-scale metabolic model of Clostridiaceae nov ERR2221345, version 2.01. It holds 14 reactions and 1 gene.

- chorismate → 4-hydroxybenzoate + Pyruvate in the cytosol. Chorismate pyruvate lyase (EC 4.1.3.40), no gene assigned.
- 4-hydroxybenzoate + all-trans-Octaprenyl diphosphate → 3-Octaprenyl-4-hydroxybenzoate + Diphosphate in the cytosol. Hydroxybenzoate octaprenyltransferase (EC 2.5.1.39), no gene assigned.
- 3-Octaprenyl-4-hydroxybenzoate + proton → 2-Octaprenylphenol + Carbon dioxide in the cytosol. Octaprenyl-hydroxybenzoate decarboxylase (EC 4.1.1.-), no gene assigned.
- 2-Octaprenylphenol + 2 ATP + 3 Water + Nicotinamide adenine dinucleotide → 2-Octaprenyl-6-hydroxyphenol + 2 ADP + 3 proton + Nicotinamide adenine dinucleotide - reduced + 2 hydrogenphosphate in the cytosol. 2-Octaprenylphenol hydroxylase (anaerobic), no gene assigned.
- 2-Octaprenyl-6-hydroxyphenol + S-Adenosyl-L-methionine → 2-Octaprenyl-6-methoxyphenol + S-Adenosyl-L-homocysteine + proton in the cytosol. 2-octaprenyl-6-hydroxyphenol methylase (EC 2.1.1.222, 2.1.1.64), no gene assigned.
- 2-Octaprenyl-6-methoxyphenol + 2 ATP + 3 Water + Nicotinamide adenine dinucleotide → 2-Octaprenyl-6-methoxy-1,4-benzoquinol + 2 ADP + 3 proton + Nicotinamide adenine dinucleotide - reduced + 2 hydrogenphosphate in the cytosol. 2-octaprenyl-6-methoxyphenol hydroxylase (anaerobic) (EC 1.14.13.-), no gene assigned.
- 2-Octaprenyl-6-methoxy-1,4-benzoquinol + S-Adenosyl-L-methionine → 2-Octaprenyl-3-methyl-6-methoxy- 1,4-benzoquinol + S-Adenosyl-L-homocysteine + proton in the cytosol. 2-Octaprenyl-6-methoxy-benzoquinol methylase (EC 2.1.1.201), no gene assigned.
- 2-Octaprenyl-3-methyl-6-methoxy- 1,4-benzoquinol + 2 ATP + 3 Water + Nicotinamide adenine dinucleotide → 2-Octaprenyl-3-methyl-5-hydroxy-6-methoxy-1,4-benzoquinol + 2 ADP + 3 proton + Nicotinamide adenine dinucleotide - reduced + 2 hydrogenphosphate in the cytosol. 2-Octaprenyl-3-methyl-6-methoxy-1,4-benzoquinol hydroxylase (anaerobic) (EC 1.14.13.-), no gene assigned.
- 2-Octaprenyl-3-methyl-5-hydroxy-6-methoxy-1,4-benzoquinol + S-Adenosyl-L-methionine → S-Adenosyl-L-homocysteine + proton + Ubiquinol-8 in the cytosol. 3-Dimethylubiquinonol 3-methyltransferase (EC 2.1.1.64), no gene assigned.
- S-Adenosyl-L-homocysteine + proton + Menaquinone 7 → 2-Demethylmenaquinone 7 + S-Adenosyl-L-methionine in the cytosol. S-adenosylmethione:2-demthylmenaquinone methyltransferase (menaquinone 7), reversed (EC 2.1.1.163), no gene assigned.
- 2-Demethylmenaquinone 7 + Carbon dioxide + Nicotinamide adenine dinucleotide - reduced + Diphosphate → 1,4-Dihydroxy-2-naphthoate + all-trans-Heptaprenyl diphosphate + Nicotinamide adenine dinucleotide in the cytosol. 1,4-dihydroxy-2-naphthoate polyprenyltransferase (EC 2.5.1.74), no gene assigned.
- 1,4-Dihydroxy-2-naphthoate + proton + all-trans-Octaprenyl diphosphate → 2-Demethylmenaquinol 8 + Carbon dioxide + Diphosphate in the cytosol. 1,4-dihydroxy-2-naphthoate octaprenyltransferase (EC 2.5.1.74), no gene assigned.
- 2-Demethylmenaquinone 8 + S-Adenosyl-L-methionine → S-Adenosyl-L-homocysteine + proton + Menaquinone 8 in the cytosol. S-adenosylmethione:2-demthylmenaquinone methyltransferase (menaquinone 8), encoded by ERR2221345.contigs.RAST.CDS.1840.
- S-Adenosyl-L-methionine + Demethylphylloquinone ⇌ S-Adenosyl-L-homocysteine + proton + phylloquinone in the cytosol. 2-heptaprenyl-1,4-naphthoquinone methyltransferase (EC 2.1.1.163) (EC 2.1.1.-), encoded by ERR2221345.contigs.RAST.CDS.1840.